# Cardiolipin Biosynthesis CL(22:6(4Z,7Z,10Z,13Z,16Z,19Z)/22:5(7Z,10Z,13Z,16Z,19Z)/22:5(4Z,7Z,10Z,13Z,16Z)/16:1(9Z)) (SMP0342602)

Organism: Mus musculus
Category: Metabolite Pathway / Metabolic

## Summary
Cardiolipin (CL) is an important component of the inner mitochondrial membrane where it constitutes about 20% of the total lipid composition. It is essential for the optimal function of numerous enzymes that are involved in mitochondrial energy metabolism (Wikipedia). Cardiolipin biosynthesis occurs mainly in the mitochondria, but there also exists an alternative synthesis route for CDP-diacylglycerol that takes place in the endoplasmic reticulum. This second route may supplement this pathway. All membrane-localized enzymes are coloured dark green in the image. First, dihydroxyacetone phosphate (or glycerone phosphate) from glycolysis is used by the cytosolic enzyme glycerol-3-phosphate dehydrogenase [NAD(+)] to synthesize sn-glycerol 3-phosphate. Second, the mitochondrial outer membrane enzyme glycerol-3-phosphate acyltransferase esterifies an acyl-group to the sn-1 position of sn-glycerol 3-phosphate to form 1-acyl-sn-glycerol 3-phosphate (lysophosphatidic acid or LPA). Third, the enzyme 1-acyl-sn-glycerol-3-phosphate acyltransferase converts LPA into phosphatidic acid (PA or 1,2-diacyl-sn-glycerol 3-phosphate) by esterifying an acyl-group to the sn-2 position of the glycerol backbone. PA is then transferred to the inner mitochondrial membrane to continue cardiolipin synthesis. Fourth, magnesium-dependent phosphatidate cytidylyltransferase catalyzes the conversion of PA into CDP-diacylglycerol. Fifth, CDP-diacylglycerol--glycerol-3-phosphate 3-phosphatidyltransferase synthesizes phosphatidylglycerophosphate (PGP). Sixth, phosphatidylglycerophosphatase and protein-tyrosine phosphatase dephosphorylates PGP to form phosphatidylglycerol (PG). Last, cardiolipin synthase catalyzes the synthesis of cardiolipin by transferring a phosphatidyl group from a second CDP-diacylglycerol to PG. It requires a divalent metal cation cofactor.

## References
PMID 3027100, PMID 3755721, PMID 3015943, PMID 1721057, PMID 16682971, PMID 16141072